Purine synthesis in Bacillus amyloliquefaciens TA208
Subsystem of AGORA2 Bacillus amyloliquefaciens TA208, a genome-scale metabolic model of Bacillus amyloliquefaciens TA208, version 2.01. It holds 12 reactions and 13 genes.

- N6-(1,2-Dicarboxyethyl)-AMP <=> AMP + Fumarate in the cytosol. adenylsuccinate lyase (EC 4.3.2.2), encoded by BAMTA208_RS03040.
- (S)-2-[5-Amino-1-(5-phospho-D-ribosyl)imidazole-4-carboxamido]succinate <=> 5-Amino-1-(5-Phospho-D-ribosyl)imidazole-4-carboxamide + Fumarate in the cytosol. adenylosuccinate lyase (EC 4.3.2.2), encoded by BAMTA208_RS03040.
- 10-Formyltetrahydrofolate + 5-Amino-1-(5-Phospho-D-ribosyl)imidazole-4-carboxamide <=> 5-Formamido-1-(5-phospho-D-ribosyl)imidazole-4-carboxamide + 5,6,7,8-Tetrahydrofolate in the cytosol. Phosphoribosylaminoimidazolecarboxamide Formyltransferase (EC 2.1.2.3), encoded by BAMTA208_RS03080 and BAMTA208_RS03080.
- Water + IMP <=> 5-Formamido-1-(5-phospho-D-ribosyl)imidazole-4-carboxamide in the cytosol. IMP Cyclohydrolase (EC 2.1.2.3, 3.5.4.10), encoded by BAMTA208_RS03080 and BAMTA208_RS03080.
- L-glutamine + Water + 5-Phospho-alpha-D-ribose 1-diphosphate => L-glutamate + Diphosphate + 5-Phospho-beta-D-ribosylamine in the cytosol. Glutamine Phosphoribosyldiphosphate Amidotransferase (EC 2.4.2.14), encoded by BAMTA208_RS03065.
- ATP + Glycine + 5-Phospho-beta-D-ribosylamine => ADP + N1-(5-Phospho-D-ribosyl)glycinamide + proton + hydrogenphosphate in the cytosol. phosphoribosylglycinamide synthetase (EC 6.3.4.13), encoded by BAMTA208_RS03085.
- 10-Formyltetrahydrofolate + N1-(5-Phospho-D-ribosyl)glycinamide => N2-Formyl-N1-(5-phospho-D-ribosyl)glycinamide + proton + 5,6,7,8-Tetrahydrofolate in the cytosol. phosphoribosylglycinamide formyltransferase, irreversible (EC 2.1.2.2), encoded by BAMTA208_RS03075.
- ATP + N2-Formyl-N1-(5-phospho-D-ribosyl)glycinamide + L-glutamine + Water => ADP + 2-(Formamido)-N1-(5-phospho-D-ribosyl)acetamidine + L-glutamate + proton + hydrogenphosphate in the cytosol. Phosphoribosylformylglycinamidine Synthase (EC 6.3.5.3), encoded by BAMTA208_RS03050 and BAMTA208_RS03055 and BAMTA208_RS03060.
- ATP + 2-(Formamido)-N1-(5-phospho-D-ribosyl)acetamidine => ADP + 5-amino-1-(5-phospho-D-ribosyl)imidazole + 2 proton + hydrogenphosphate in the cytosol. phosphoribosylaminoimidazole synthase (EC 6.3.3.1), encoded by BAMTA208_RS03070.
- 5-amino-1-(5-phospho-D-ribosyl)imidazole + ATP + Bicarbonate => 5-amino-1-(5-phospho-D-ribosyl)imidazole-4-carboxylate + ADP + proton + hydrogenphosphate in the cytosol. Phosphoribosylaminoimidazole carboxylase (EC 4.1.1.21), encoded by BAMTA208_RS03035 and BAMTA208_RS03030.
- 5-amino-1-(5-phospho-D-ribosyl)imidazole-4-carboxylate + L-aspartate + ATP => (S)-2-[5-Amino-1-(5-phospho-D-ribosyl)imidazole-4-carboxamido]succinate + ADP + proton + hydrogenphosphate in the cytosol. phosphoribosylaminoimidazolesuccinocarboxamide synthase (EC 6.3.2.6), encoded by BAMTA208_RS03045.
- ATP + Formate + N1-(5-Phospho-D-ribosyl)glycinamide => ADP + N2-Formyl-N1-(5-phospho-D-ribosyl)glycinamide + proton + hydrogenphosphate in the cytosol. GAR transformylase-T (EC 2.1.2.-), encoded by BAMTA208_RS01160.

Genes: BAMTA208_RS03040, BAMTA208_RS03080, BAMTA208_RS03035, BAMTA208_RS03030, BAMTA208_RS03075, BAMTA208_RS01160, BAMTA208_RS03065, BAMTA208_RS03085, BAMTA208_RS03070, BAMTA208_RS03045, BAMTA208_RS03050, BAMTA208_RS03055, BAMTA208_RS03060